SRR9220127.asm1 (Gibbons-Lab/2021_microbiome_course_data): Transport (part 1 of 2)
Organism: an organism or community that the file does not name
235 reactions and 287 genes.
The model file names no subsystems; reactions are grouped by the subsystem or pathway that their identifiers have in BiGG, VMH, KEGG or MetaCyc, so a group may be only a fragment of its pathway.

1. 2  hydroxymethyl phenol transport inout via proton symport
   2 Hydroxymethyl phenol [extracellular space] + H+ [extracellular space] <-> 2 Hydroxymethyl phenol [cytosol] + H+ [cytosol]

2. 3 methylbutanoic acid transport H symport
   3 methylbutanoic acid [cytosol] + H+ [cytosol] <-> 3 methylbutanoic acid [extracellular space] + H+ [extracellular space]

3. 4-hydroxy-L-threonine transport
   4-Hydroxy-L-threonine [extracellular space] <-> 4-Hydroxy-L-threonine [periplasm]
   Genes: k141_126_9 or k141_472_24 or k141_479_4 or k141_691_165

4. N-Acetyl-D-glucosamine transport via PEP:Pyr PTS
   N-Acetyl-D-glucosamine [extracellular space] + Phosphoenolpyruvate [cytosol] -> N-Acetyl-D-glucosamine 6-phosphate [cytosol] + Pyruvate [cytosol]
   Genes: k141_648_146 or k141_682_56 or (k141_648_146 and k141_702_21) or (k141_648_146 and k141_671_55 and k141_702_21)

5. Galactose transport via PTS
   D-Galactose [extracellular space] + Phosphoenolpyruvate [cytosol] <-> D-Galactose 6-phosphate [cytosol] + Pyruvate [cytosol]
   Genes: k141_538_53 and k141_648_146 and k141_654_162

6. Lactose transport via PEP:Pyr PTS
   Lactose [extracellular space] + Phosphoenolpyruvate [cytosol] <-> Lactose-6-phosphate [cytosol] + Pyruvate [cytosol]
   Genes: k141_538_53 and k141_654_162

7. Adenosine transport in via proton symport
   Adenosine [extracellular space] + H+ [extracellular space] -> Adenosine [cytosol] + H+ [cytosol]
   Genes: k141_691_115

8. Dipeptide transport via ABC system ala-gln
   Ala-Gln [extracellular space] + ATP [cytosol] + H2O [cytosol] -> ADP [cytosol] + Ala-Gln [cytosol] + H+ [cytosol] + Phosphate [cytosol]
   Genes: k141_538_123

9. Dipeptide transport via ABC system ala-gly
   L-alanylglycine [extracellular space] + ATP [cytosol] + H2O [cytosol] -> ADP [cytosol] + L-alanylglycine [cytosol] + H+ [cytosol] + Phosphate [cytosol]
   Genes: k141_538_123

10. Dipeptide transport via ABC system ala-his
   Ala-His [extracellular space] + ATP [cytosol] + H2O [cytosol] -> ADP [cytosol] + Ala-His [cytosol] + H+ [cytosol] + Phosphate [cytosol]
   Genes: k141_538_123

11. Dipeptide transport via ABC system ala-leu
   Ala-Leu [extracellular space] + ATP [cytosol] + H2O [cytosol] -> ADP [cytosol] + Ala-Leu [cytosol] + H+ [cytosol] + Phosphate [cytosol]
   Genes: k141_538_123

12. Dipeptide transport via ABC system ala-thr
   Ala-L-Thr-L [extracellular space] + ATP [cytosol] + H2O [cytosol] -> ADP [cytosol] + Ala-L-Thr-L [cytosol] + H+ [cytosol] + Phosphate [cytosol]
   Genes: k141_538_123

13. L-alanine transport via ABC system
   L-Alanine [extracellular space] + ATP [cytosol] + H2O [cytosol] -> ADP [cytosol] + L-Alanine [cytosol] + H+ [cytosol] + Phosphate [cytosol]
   Genes: k141_111_14 or k141_111_15 or k141_37_5 or k141_479_172 or (k141_264_26 and k141_264_27 and k141_264_28 and k141_264_29)

14. D-Allose transport (transport mechanism unknown - evidence from biolog data)
   D-Allose [extracellular space] <-> D-Allose [cytosol]

15. Arbutin transport via PEPPyr PTS
   Arbutin [extracellular space] + Phosphoenolpyruvate [cytosol] -> Arbutin 6-phosphate [cytosol] + Pyruvate [cytosol]
   Genes: k141_648_146 or (k141_648_146 and k141_682_56)

16. L-arabinose transport via proton symport
   L-Arabinose [extracellular space] + H+ [extracellular space] -> L-Arabinose [cytosol] + H+ [cytosol]
   Genes: k141_160_62 or k141_509_107

17. L-ascorbate transport via PEP:Pyr PTS
   L-Ascorbate [extracellular space] + Phosphoenolpyruvate [cytosol] -> L-ascorbate-6-phosphate [cytosol] + Pyruvate [cytosol]
   Genes: k141_240_192 and k141_648_146

18. L asparagine reversible transport via proton symport
   L-Asparagine [extracellular space] + H+ [extracellular space] -> L-Asparagine [cytosol] + H+ [cytosol]
   Genes: k141_178_5 or k141_691_107 or k141_718_5

19. Arsenite transport via diffusion (extracellular to cytoplasm)
   Arsenite [cytosol] <-> Arsenite [extracellular space]
   Genes: k141_689_27

20. Arsenate transporter
   Arsenate [cytosol] -> Arsenate [extracellular space]
   Genes: k141_689_27

21. L-aspartate transport via ABC system, EC 3.6.3.21
   L-Aspartate [extracellular space] + ATP [cytosol] + H2O [cytosol] -> ADP [cytosol] + L-Aspartate [cytosol] + H+ [cytosol] + Phosphate [cytosol]
   Genes: k141_111_14 or k141_111_15 or k141_37_5 or k141_479_172 or (k141_111_14 and k141_111_15) or (k141_702_34 and k141_702_35 and k141_702_36 and k141_702_37)

22. L aspartate reversible transport via proton symport
   L-Aspartate [extracellular space] + H+ [extracellular space] -> L-Aspartate [cytosol] + H+ [cytosol]
   Genes: k141_160_58 or k141_178_5 or k141_509_61 or k141_691_107 or k141_718_5

23. Beta Alanine transport in via proton symport
   Beta-Alanine [extracellular space] + H+ [extracellular space] -> Beta-Alanine [cytosol] + H+ [cytosol]
   Genes: k141_682_10

24. Butanesulfonate transport via ABC system
   ATP [cytosol] + Butanesulfonate [extracellular space] + H2O [cytosol] -> ADP [cytosol] + Butanesulfonate [cytosol] + H+ [cytosol] + Phosphate [cytosol]
   Genes: k141_104_93 and k141_472_118

25. Calcium efflux  via ABC system, EC 3.6.3.8
   ATP [cytosol] + Calcium [cytosol] + H2O [cytosol] -> ADP [cytosol] + Calcium [extracellular space] + H+ [cytosol] + Phosphate [cytosol]
   Genes: k141_99_1

26. Calcium transport inout via proton antiporter
   Calcium [cytosol] + H+ [extracellular space] -> Calcium [extracellular space] + H+ [cytosol]
   Genes: k141_701_39

27. Cytochrome c peroxidase
   2 Ferrocytochrome c C42H53FeN8O6S2 [cytosol] + Hydrogen peroxide [periplasm] -> 2 Ferricytochrome c C42H52FeN8O6S2 [cytosol] + 2 H2O [periplasm]
   Genes: k141_456_22

28. Cadmium transport out via ABC system, EC 3.6.3.3, 3.6.3.46
   ATP [cytosol] + Cadmium [cytosol] + H2O [cytosol] -> ADP [cytosol] + Cadmium [extracellular space] + H+ [cytosol] + Phosphate [cytosol]
   Genes: k141_264_14 or k141_501_3 or k141_774_17

29. Cellobiose transport via ATP transporter
   ATP [cytosol] + Cellobiose [extracellular space] + H2O [cytosol] -> ADP [cytosol] + Cellobiose [cytosol] + H+ [cytosol] + Phosphate [cytosol]
   Genes: k141_445_44 and k141_701_63

30. Choline sulfate transport in via ABC system
   ATP [cytosol] + Choline sulfate [extracellular space] + H2O [cytosol] -> ADP [cytosol] + Choline sulfate [cytosol] + H+ [cytosol] + Phosphate [cytosol]
   Genes: k141_691_74 and k141_691_75

31. L-carnitine transport via ABC system
   ATP [cytosol] + L-Carnitine [extracellular space] + H2O [cytosol] -> ADP [cytosol] + L-Carnitine [cytosol] + H+ [cytosol] + Phosphate [cytosol]
   Genes: k141_691_75 or (k141_691_74 and k141_691_75)

32. Chromate transport out via proton antiport
   Chromate [cytosol] + H+ [extracellular space] -> Chromate [extracellular space] + H+ [cytosol]
   Genes: k141_873_11

33. Cytosine transport in via proton symport
   Cytosine [extracellular space] + H+ [extracellular space] -> Cytosine [cytosol] + H+ [cytosol]
   Genes: k141_472_91

34. Crotonobetaine transport in via ABC system
   ATP [cytosol] + Crotonobetaine [extracellular space] + H2O [cytosol] -> ADP [cytosol] + Crotonobetaine [cytosol] + H+ [cytosol] + Phosphate [cytosol]
   Genes: k141_691_75 or (k141_691_74 and k141_691_75)

35. L-cysteine transport via ABC system, EC 3.6.3.21
   ATP [cytosol] + L-Cysteine [extracellular space] + H2O [cytosol] -> ADP [cytosol] + L-Cysteine [cytosol] + H+ [cytosol] + Phosphate [cytosol]
   Genes: k141_111_14 or k141_111_15 or k141_37_5 or k141_479_172 or (k141_111_15 and k141_648_55)

36. Cytidine transport in via proton symport
   Cytidine [extracellular space] + H+ [extracellular space] -> Cytidine [cytosol] + H+ [cytosol]
   Genes: k141_648_129 or k141_691_112 or k141_691_115

37. Major Facilitator(MFS) TCDB:2.A.1.14.6
   Chloride [extracellular space] <-> Chloride [cytosol]
   Genes: k141_538_80 or k141_605_6

38. D-alanine transport via proton symport
   D-Alanine [extracellular space] + H+ [extracellular space] -> D-Alanine [cytosol] + H+ [cytosol]
   Genes: k141_240_177 or k141_418_32 or k141_477_29

39. Dodecanoate transport via proton symport
   Dodecanoate (n-C12:0) [periplasm] + H+ [periplasm] -> Dodecanoate (n-C12:0) [cytosol] + H+ [cytosol]
   Genes: k141_648_96

40. Dihydroxyacetone transport via facilitated diffusion
   Dihydroxyacetone [extracellular space] <-> Dihydroxyacetone [cytosol]
   Genes: k141_514_79

41. Dipeptide transport via ABC system  ala asp
   Ala L asp L [extracellular space] + ATP [cytosol] + H2O [cytosol] -> ADP [cytosol] + Ala L asp L [cytosol] + H+ [cytosol] + Phosphate [cytosol]
   Genes: k141_538_123 or (k141_445_19 and k141_701_64 and k141_701_65 and k141_701_66)

42. Dipeptide transport via ABC system  gly glu
   ATP [cytosol] + Gly glu L [extracellular space] + H2O [cytosol] -> ADP [cytosol] + Gly glu L [cytosol] + H+ [cytosol] + Phosphate [cytosol]
   Genes: k141_538_123 or (k141_445_19 and k141_701_64 and k141_701_65 and k141_701_66)

43. Dipeptide transport via ABC system  met ala
   ATP [cytosol] + H2O [cytosol] + Met L ala L C8H16N2O3S [extracellular space] -> ADP [cytosol] + H+ [cytosol] + Met L ala L C8H16N2O3S [cytosol] + Phosphate [cytosol]
   Genes: k141_538_123 or (k141_445_19 and k141_701_64 and k141_701_65 and k141_701_66)

44. Dipeptide transport via ABC system  gly asp
   ATP [cytosol] + Gly asp L [extracellular space] + H2O [cytosol] -> ADP [cytosol] + Gly asp L [cytosol] + H+ [cytosol] + Phosphate [cytosol]
   Genes: k141_538_123 or (k141_445_19 and k141_701_64 and k141_701_65 and k141_701_66)

45. Dipeptide transport via ABC system  gly pro L
   ATP [cytosol] + Gly pro L C7H12N2O3 [extracellular space] + H2O [cytosol] -> ADP [cytosol] + Gly pro L C7H12N2O3 [cytosol] + H+ [cytosol] + Phosphate [cytosol]
   Genes: k141_538_123 or (k141_445_19 and k141_701_64 and k141_701_65 and k141_701_66)

46. Dipeptide transport via ABC system  cgly
   ATP [cytosol] + Cys Gly [extracellular space] + H2O [cytosol] -> ADP [cytosol] + Cys Gly [cytosol] + H+ [cytosol] + Phosphate [cytosol]
   Genes: k141_538_123 or (k141_445_19 and k141_701_64 and k141_701_65 and k141_701_66)

47. Dipeptide transport via ABC system  ala glu
   Ala L glu L [extracellular space] + ATP [cytosol] + H2O [cytosol] -> ADP [cytosol] + Ala L glu L [cytosol] + H+ [cytosol] + Phosphate [cytosol]
   Genes: k141_538_123 or (k141_445_19 and k141_701_64 and k141_701_65 and k141_701_66)

48. Dipeptide transport via ABC system  gly asn
   ATP [cytosol] + Gly asn L [extracellular space] + H2O [cytosol] -> ADP [cytosol] + Gly asn L [cytosol] + H+ [cytosol] + Phosphate [cytosol]
   Genes: k141_538_123 or (k141_445_19 and k141_701_64 and k141_701_65 and k141_701_66)

49. 5-Deoxy-D-ribose transport by diffusion
   5'-deoxyribose [cytosol] -> 5'-deoxyribose [extracellular space]

50. S-methyl-5-thio-D-ribose 1-phosphate transport via diffusion
   5-Methylthio-5-deoxy-D-ribulose 1-phosphate [cytosol] -> 5-Methylthio-5-deoxy-D-ribulose 1-phosphate [extracellular space]

51. D-serine transport via proton symport
   H+ [extracellular space] + D-Serine [extracellular space] -> H+ [cytosol] + D-Serine [cytosol]
   Genes: k141_240_177 or k141_418_32 or k141_477_29

52. 1-deoxy-d-xyluose transport
   1-deoxy-D-xylulose [extracellular space] <-> 1-deoxy-D-xylulose [periplasm]
   Genes: k141_126_9 or k141_472_24 or k141_479_4 or k141_691_165

53. Ethanolamine transport inout via proton symport
   Ethanolamine [extracellular space] + H+ [extracellular space] -> Ethanolamine [cytosol] + H+ [cytosol]
   Genes: k141_648_172

54. Ethanesulfonate transport via ABC system
   ATP [cytosol] + Ethanesulfonate [extracellular space] + H2O [cytosol] -> ADP [cytosol] + Ethanesulfonate [cytosol] + H+ [cytosol] + Phosphate [cytosol]
   Genes: k141_104_93 and k141_472_118

55. Iron (II) transport via ABC system
   ATP [cytosol] + Fe2+ [extracellular space] + H2O [cytosol] -> ADP [cytosol] + Fe2+ [cytosol] + H+ [cytosol] + Phosphate [cytosol]
   Genes: k141_552_3 or k141_729_63 or (k141_702_91 and k141_729_61) or (k141_702_91 and k141_702_93 and k141_729_61) or (k141_702_93 and k141_710_14 and k141_729_62)

56. Iron transport from ferric-dicitrate via ABC system
   ATP [cytosol] + Fe(III)dicitrate [extracellular space] + H2O [cytosol] -> ADP [cytosol] + 2 Citrate [cytosol] + Iron (Fe3+) [cytosol] + H+ [cytosol] + Phosphate [cytosol]
   Genes: k141_702_91 and k141_729_61

57. Ferric iron uptake, plasma membrane
   Iron (Fe3+) [extracellular space] <-> Iron (Fe3+) [cytosol]
   Genes: k141_104_25 or (k141_104_24 and k141_104_25)

58. Iron (III) transport via ABC system, EC 3.6.3.30
   ATP [cytosol] + Iron (Fe3+) [extracellular space] + H2O [cytosol] -> ADP [cytosol] + Iron (Fe3+) [cytosol] + H+ [cytosol] + Phosphate [cytosol]
   Genes: k141_641_3 or k141_689_13 or k141_689_14 or k141_701_17 or k141_702_93 or (k141_689_13 and k141_689_14) or (k141_689_13 and k141_701_17) or (k141_689_14 and k141_701_16) or (k141_701_16 and k141_701_17)

59. Iron  III  dicitrate transport via ABC system
   ATP [cytosol] + 2 Citrate [extracellular space] + Iron (Fe3+) [extracellular space] + H2O [cytosol] -> ADP [cytosol] + 2 Citrate [cytosol] + Iron (Fe3+) [cytosol] + H+ [cytosol] + Phosphate [cytosol]
   Genes: k141_488_3 or k141_689_14 or k141_706_10 or (k141_689_13 and k141_689_14) or (k141_701_16 and k141_701_17) or (k141_702_91 and k141_710_14)

60. Formate transport in via proton symport
   Formate [extracellular space] + H+ [extracellular space] -> Formate [cytosol] + H+ [cytosol]
   Genes: k141_479_29 or k141_648_214

61. D-fructose transport via PEP:Pyr PTS
   D-Fructose [extracellular space] + Phosphoenolpyruvate [cytosol] -> D-Fructose 1-phosphate [cytosol] + Pyruvate [cytosol]
   Genes: k141_691_118 or k141_729_168 or (k141_52_18 and k141_52_19) or (k141_648_146 and k141_654_81) or (k141_648_146 and k141_654_82) or (k141_648_146 and k141_654_83) or (k141_648_146 and k141_691_118) or (k141_654_81 and k141_729_166) or (k141_509_119 and k141_654_81 and k141_729_165) or (k141_509_120 and k141_654_81 and k141_729_166) or (k141_509_120 and k141_654_81 and k141_654_83 and k141_729_166) or (k141_648_146 and k141_654_81 and k141_654_82 and k141_654_83)

62. D-fructose transport in via proton symport (periplasm)
   D-Fructose [periplasm] + H+ [periplasm] -> D-Fructose [cytosol] + H+ [cytosol]
   Genes: k141_509_107

63. Fumarate reversible transport via symport
   Fumarate [extracellular space] + H+ [extracellular space] -> Fumarate [cytosol] + H+ [cytosol]
   Genes: k141_456_12 or k141_479_212

64. D-galactonate transport via proton symport, reversible
   D-Galactonate [extracellular space] + H+ [extracellular space] -> D-Galactonate [cytosol] + H+ [cytosol]
   Genes: k141_240_62

65. Galactarate transport in via proton symport
   D Galactarate [extracellular space] + H+ [extracellular space] -> D Galactarate [cytosol] + H+ [cytosol]
   Genes: k141_682_131

66. Galactomannan transport via ABC system
   ATP [cytosol] + Galactomannan(n=4 repeat units mannose, alpha-1,4 man) [extracellular space] + H2O [cytosol] -> ADP [cytosol] + Galactomannan(n=4 repeat units mannose, alpha-1,4 man) [cytosol] + H+ [cytosol] + Phosphate [cytosol]
   Genes: k141_701_63 and k141_701_64 and k141_701_65 and k141_701_66 and k141_80_56

67. Galactomannan transport via ABC system
   ATP [cytosol] + Galactomannan(n=6 repeat units mannose, alpha-1,4 man) [extracellular space] + H2O [cytosol] -> ADP [cytosol] + Galactomannan(n=6 repeat units mannose, alpha-1,4 man) [cytosol] + H+ [cytosol] + Phosphate [cytosol]
   Genes: k141_701_63 and k141_701_64 and k141_701_65 and k141_701_66 and k141_80_56

68. Galactitol transport via PEP:Pyr PTS
   Galactitol [extracellular space] + Phosphoenolpyruvate [cytosol] -> Galactitol 1-phosphate [cytosol] + Pyruvate [cytosol]
   Genes: k141_648_146 or (k141_420_4 and k141_691_28) or (k141_648_146 and k141_691_27) or (k141_691_27 and k141_691_28)

69. D-galacturonate transport via proton symport, reversible
   D-Galacturonate [extracellular space] + H+ [extracellular space] -> D-Galacturonate [cytosol] + H+ [cytosol]
   Genes: k141_240_62 or k141_261_2

70. D-galactose transport via ABC system, EC 3.6.3.17
   ATP [cytosol] + D-Galactose [extracellular space] + H2O [cytosol] -> ADP [cytosol] + D-Galactose [cytosol] + H+ [cytosol] + Phosphate [cytosol]
   Genes: k141_691_101 or (k141_509_104 and k141_509_105 and k141_509_106)

71. D galactose transport in via proton symport
   D-Galactose [extracellular space] + H+ [extracellular space] -> D-Galactose [cytosol] + H+ [cytosol]
   Genes: k141_137_91 or k141_509_107 or k141_514_22 or k141_654_124 or k141_682_143 or k141_682_181

72. D-glucosamine transport via PEP:Pyr PTS
   D-Glucosamine [extracellular space] + Phosphoenolpyruvate [cytosol] -> D-Glucosamine 6-phosphate [cytosol] + Pyruvate [cytosol]
   Genes: k141_240_145 or k141_648_146 or k141_682_56 or (k141_648_146 and k141_702_21)

73. Gamma butyrobetaine transport in via ABC system
   ATP [cytosol] + Gamma-butyrobetaine [extracellular space] + H2O [cytosol] -> ADP [cytosol] + Gamma-butyrobetaine [cytosol] + H+ [cytosol] + Phosphate [cytosol]
   Genes: k141_691_74 and k141_691_75

74. Glucomannan transport via ABC system
   ATP [cytosol] + Glucomannan (n=4 repeat units, glc beta-1,4 man) [extracellular space] + H2O [cytosol] -> ADP [cytosol] + Glucomannan (n=4 repeat units, glc beta-1,4 man) [cytosol] + H+ [cytosol] + Phosphate [cytosol]
   Genes: k141_701_63 and k141_701_64 and k141_701_65 and k141_701_66 and k141_80_56

75. Glucomannan transport via ABC system
   ATP [cytosol] + Glucomannan (n=6 repeat units, glc beta-1,4 man) [extracellular space] + H2O [cytosol] -> ADP [cytosol] + Glucomannan (n=6 repeat units, glc beta-1,4 man) [cytosol] + H+ [cytosol] + Phosphate [cytosol]
   Genes: k141_701_63 and k141_701_64 and k141_701_65 and k141_701_66 and k141_80_56

76. D-gluconate transport via proton symport, reversible
   D-Gluconate [extracellular space] + H+ [extracellular space] -> D-Gluconate [cytosol] + H+ [cytosol]
   Genes: k141_264_74

77. D-glucuronate transport via proton symport, reversible
   D-Glucuronate [extracellular space] + H+ [extracellular space] -> D-Glucuronate [cytosol] + H+ [cytosol]
   Genes: k141_240_62 or k141_261_2 or k141_682_118

78. D-glucose transport via ABC system, EC 3.6.3.17
   ATP [cytosol] + D-Glucose [extracellular space] + H2O [cytosol] -> ADP [cytosol] + D-Glucose [cytosol] + H+ [cytosol] + Phosphate [cytosol]
   Genes: k141_264_33 or (k141_264_34 and k141_509_106) or (k141_264_32 and k141_264_34 and k141_509_106) or (k141_509_104 and k141_509_105 and k141_509_106)

79. D-glucose transport via PEP:Pyr PTS
   D-Glucose [extracellular space] + Phosphoenolpyruvate [cytosol] -> D-Glucose 6-phosphate [cytosol] + Pyruvate [cytosol]
   Genes: k141_682_56 or (k141_538_109 and k141_648_147) or (k141_648_146 and k141_654_81) or (k141_648_146 and k141_654_82) or (k141_648_146 and k141_654_83) or (k141_648_146 and k141_671_55) or (k141_648_146 and k141_702_21) or (k141_648_146 and k141_671_55 and k141_690_14)

80. L-glutamine transport via ABC system, EC 3.6.3.21
   ATP [cytosol] + L-Glutamine [extracellular space] + H2O [cytosol] -> ADP [cytosol] + L-Glutamine [cytosol] + H+ [cytosol] + Phosphate [cytosol]
   Genes: k141_111_14 or k141_111_15 or k141_37_5 or k141_479_172 or k141_695_22 or (k141_479_170 and k141_740_5) or (k141_479_171 and k141_479_172) or (k141_648_57 and k141_702_37) or (k141_111_15 and k141_111_17 and k141_479_172) or (k141_111_15 and k141_479_170 and k141_479_171 and k141_729_291)

81. Glucan transport via ATP transporter
   ATP [cytosol] + Beta-1,3/1,4-glucan (Barley, n=6, Glc beta1->3,4 Glc) [extracellular space] + H2O [cytosol] -> ADP [cytosol] + Beta-1,3/1,4-glucan (Barley, n=6, Glc beta1->3,4 Glc) [cytosol] + H+ [cytosol] + Phosphate [cytosol]
   Genes: k141_691_130 and k141_812_2

82. Glucan transport via ATP transporter
   ATP [cytosol] + Beta-1,3/1,4-glucan (Barley, n=4, Glc beta1->3,4 Glc) [extracellular space] + H2O [cytosol] -> ADP [cytosol] + Beta-1,3/1,4-glucan (Barley, n=4, Glc beta1->3,4 Glc) [cytosol] + H+ [cytosol] + Phosphate [cytosol]
   Genes: k141_691_130 and k141_812_2

83. L-glutamate transport via ABC system, EC 3.6.3.21
   ATP [cytosol] + L-Glutamate [extracellular space] + H2O [cytosol] -> ADP [cytosol] + L-Glutamate [cytosol] + H+ [cytosol] + Phosphate [cytosol]
   Genes: k141_111_14 or k141_111_15 or k141_37_5 or k141_479_172 or (k141_111_14 and k141_111_15) or (k141_479_171 and k141_479_172) or (k141_702_34 and k141_702_35 and k141_702_36 and k141_702_37)

84. L glutamate transport via proton symport  reversible
   L-Glutamate [extracellular space] + H+ [extracellular space] -> L-Glutamate [cytosol] + H+ [cytosol]
   Genes: k141_160_58 or k141_509_61 or k141_654_124 or k141_691_107

85. Na+/glutamate symport
   L-Glutamate [extracellular space] + Sodium [extracellular space] -> L-Glutamate [cytosol] + Sodium [cytosol]
   Genes: k141_160_58 or k141_455_29 or k141_509_61 or k141_654_169

86. Glycerol 3 phosphate transport in via proton symport
   Glycerol 3-phosphate [extracellular space] + H+ [extracellular space] -> Glycerol 3-phosphate [cytosol] + H+ [cytosol]
   Genes: k141_87_12

87. Glycine betaine transport via ABC system
   ATP [cytosol] + Glycine betaine [extracellular space] + H2O [cytosol] -> ADP [cytosol] + Glycine betaine [cytosol] + H+ [cytosol] + Phosphate [cytosol]
   Genes: k141_691_75 or (k141_48_42 and k141_48_43) or (k141_691_74 and k141_691_75) or (k141_48_42 and k141_48_43 and k141_48_44) or (k141_48_42 and k141_691_75 and k141_691_77)

88. Glycine betaine transport via proton symport, reversible
   Glycine betaine [extracellular space] + H+ [extracellular space] -> Glycine betaine [cytosol] + H+ [cytosol]
   Genes: k141_472_67

89. Sn-Glycerol 3-phosphate transport via ABC system, EC 3.6.3.20
   ATP [cytosol] + Glycerol 3-phosphate [extracellular space] + H2O [cytosol] -> ADP [cytosol] + Glycerol 3-phosphate [cytosol] + H+ [cytosol] + Phosphate [cytosol]
   Genes: (k141_264_31 and k141_264_32) or (k141_264_33 and k141_264_34)

90. Glycerol-3-phosphate : phosphate antiporter
   Glycerol 3-phosphate [extracellular space] + Phosphate [cytosol] -> Glycerol 3-phosphate [cytosol] + Phosphate [extracellular space]
   Genes: k141_388_34 or k141_388_8 or k141_87_12

91. Gly-Cys ABC transporters
   ATP [cytosol] + Gly-Cys [extracellular space] + H2O [cytosol] -> ADP [cytosol] + Gly-Cys [cytosol] + Phosphate [cytosol]
   Genes: k141_538_123

92. Dipeptide transport via ABC system gly-gln
   ATP [cytosol] + Gly-Gln [extracellular space] + H2O [cytosol] -> ADP [cytosol] + Gly-Gln [cytosol] + H+ [cytosol] + Phosphate [cytosol]
   Genes: k141_538_123

93. Tripeptide transport
   ATP [cytosol] + Glycine-glycine-glutamine tripeptide [extracellular space] + H2O [cytosol] -> ADP [cytosol] + Glycine-glycine-glutamine tripeptide [cytosol] + H+ [cytosol] + Phosphate [cytosol]
   Genes: k141_538_123

94. Gly-Leu ABC transporters
   ATP [cytosol] + Gly-Leu [extracellular space] + H2O [cytosol] -> ADP [cytosol] + Gly-Leu [cytosol] + Phosphate [cytosol]
   Genes: k141_538_123

95. Dipeptide transport via ABC system gly-met
   ATP [cytosol] + Gly-Met [extracellular space] + H2O [cytosol] -> ADP [cytosol] + Gly-Met [cytosol] + H+ [cytosol] + Phosphate [cytosol]
   Genes: k141_538_123

96. Gly-Phe ABC transporters
   ATP [cytosol] + Gly-Phe [extracellular space] + H2O [cytosol] -> ADP [cytosol] + Gly-Phe [cytosol] + Phosphate [cytosol]
   Genes: k141_538_123

97. Gly-Try ABC transporters
   ATP [cytosol] + Gly-Tyr [extracellular space] + H2O [cytosol] -> ADP [cytosol] + Gly-Tyr [cytosol] + Phosphate [cytosol]
   Genes: k141_538_123

98. Glycine transport via ABC system
   ATP [cytosol] + Glycine [periplasm] + H2O [cytosol] -> ADP [cytosol] + Glycine [cytosol] + H+ [cytosol] + Phosphate [cytosol]
   Genes: (k141_264_27 and k141_264_28 and k141_264_29 and k141_472_81) or (k141_729_288 and k141_729_289 and k141_729_290 and k141_729_291)

99. Glutathione transport
   ATP [cytosol] + Reduced glutathione [extracellular space] + H2O [cytosol] -> ADP [cytosol] + Reduced glutathione [cytosol] + H+ [cytosol] + Phosphate [cytosol]
   Genes: (k141_111_14 and k141_111_15) or (k141_111_15 and k141_648_55) or (k141_479_149 and k141_701_65) or (k141_264_5 and k141_445_43 and k141_445_44 and k141_479_149) or (k141_264_5 and k141_445_43 and k141_479_149 and k141_691_130) or (k141_445_43 and k141_445_44 and k141_445_45 and k141_479_149) or (k141_445_43 and k141_445_44 and k141_479_146 and k141_479_149) or (k141_445_43 and k141_445_45 and k141_479_149 and k141_691_130) or (k141_445_43 and k141_479_146 and k141_479_149 and k141_691_130)

100. H2s transport (diffusion)
   Hydrogen sulfide [cytosol] <-> Hydrogen sulfide [extracellular space]
   Genes: none (spontaneous)

101. Bicarbonate transport via ABC
   ATP [cytosol] + H2O [cytosol] + Bicarbonate [extracellular space] -> ADP [cytosol] + H+ [cytosol] + Bicarbonate [cytosol] + Phosphate [cytosol]
   Genes: k141_479_161

102. Hexadecanoate transport via proton symport
   H+ [periplasm] + Hexadecanoate (n-C16:0) [periplasm] -> H+ [cytosol] + Hexadecanoate (n-C16:0) [cytosol]
   Genes: k141_648_93

103. Heme transport via ABC system, EC 3.6.3.41
   ATP [cytosol] + H2O [cytosol] + Protoheme [extracellular space] -> ADP [cytosol] + H+ [cytosol] + Protoheme [cytosol] + Phosphate [cytosol]
   Genes: k141_691_150 or (k141_710_14 and k141_729_62)

104. Hexanesulfonate transport via ABC system
   ATP [cytosol] + H2O [cytosol] + Hexanesulfonate [extracellular space] -> ADP [cytosol] + H+ [cytosol] + Hexanesulfonate [cytosol] + Phosphate [cytosol]
   Genes: k141_104_93 and k141_472_118

105. Mercury transport
   Mercury charged 2 [extracellular space] <-> Mercury charged 2 [cytosol]

106. L-histidine transport via ABC system, EC 3.6.3.21
   ATP [cytosol] + H2O [cytosol] + L-Histidine [extracellular space] -> ADP [cytosol] + H+ [cytosol] + L-Histidine [cytosol] + Phosphate [cytosol]
   Genes: k141_111_14 or k141_111_15 or k141_37_5 or k141_479_172 or k141_648_55 or k141_648_56 or k141_648_57 or k141_648_59

107. L histidine reversible transport via proton symport
   H+ [extracellular space] + L-Histidine [extracellular space] -> H+ [cytosol] + L-Histidine [cytosol]
   Genes: k141_691_107

108. Hydroxymethl pyrimidine phosphate ABC transport
   4-Amino-5-hydroxymethyl-2-methylpyrimidine [extracellular space] + ATP [cytosol] + H2O [cytosol] -> 4-Amino-5-hydroxymethyl-2-methylpyrimidine [cytosol] + ADP [cytosol] + H+ [cytosol] + Phosphate [cytosol]
   Genes: k141_479_161 or k141_873_14

109. Ydroxyphenylacetate transport in via proton symporter
   4-Hydroxyphenylacetate [extracellular space] + H+ [extracellular space] -> 4-Hydroxyphenylacetate [cytosol] + H+ [cytosol]
   Genes: k141_240_71

110. Hydroquinone transport inout via proton symport
   H+ [extracellular space] + Hydroquinone [extracellular space] <-> H+ [cytosol] + Hydroquinone [cytosol]

111. L-isoleucine transport via ABC system
   ATP [cytosol] + H2O [cytosol] + L-Isoleucine [extracellular space] -> ADP [cytosol] + H+ [cytosol] + L-Isoleucine [cytosol] + Phosphate [cytosol]
   Genes: k141_111_14 or k141_111_15 or k141_37_5 or k141_479_172 or (k141_264_26 and k141_264_27 and k141_264_28 and k141_264_29)

112. L isoleucine reversible transport via proton symport
   H+ [extracellular space] + L-Isoleucine [extracellular space] -> H+ [cytosol] + L-Isoleucine [cytosol]
   Genes: k141_774_104

113. Inositol transport in via ABC transport
   ATP [cytosol] + H2O [cytosol] + Myo-Inositol [extracellular space] -> ADP [cytosol] + H+ [cytosol] + Myo-Inositol [cytosol] + Phosphate [cytosol]
   Genes: k141_264_34

114. Inositol transport in via proton symport
   H+ [extracellular space] + Myo-Inositol [extracellular space] -> H+ [cytosol] + Myo-Inositol [cytosol]
   Genes: k141_137_91 or k141_34_5 or k141_876_28

115. Inosine transport in via proton symport
   H+ [extracellular space] + Inosine [extracellular space] -> H+ [cytosol] + Inosine [cytosol]
   Genes: k141_648_129

116. Isethionate transport via ABC system
   ATP [cytosol] + H2O [cytosol] + Isethionate [extracellular space] -> ADP [cytosol] + H+ [cytosol] + Isethionate [cytosol] + Phosphate [cytosol]
   Genes: k141_104_93 and k141_472_118

117. Lactose transport via ABC system (import)
   ATP [cytosol] + H2O [cytosol] + Lactose [extracellular space] -> ADP [cytosol] + H+ [cytosol] + Lactose [cytosol] + Phosphate [cytosol]
   Genes: k141_264_33 or k141_445_44 or (k141_264_32 and k141_264_33)

118. L-leucine transport via ABC system
   ATP [cytosol] + H2O [cytosol] + L-Leucine [extracellular space] -> ADP [cytosol] + H+ [cytosol] + L-Leucine [cytosol] + Phosphate [cytosol]
   Genes: k141_111_14 or k141_111_15 or k141_37_5 or k141_479_172 or (k141_264_26 and k141_264_27 and k141_264_28 and k141_264_29)

119. L-leucine transport in via sodium symport
   L-Leucine [periplasm] + Sodium [periplasm] <-> L-Leucine [cytosol] + Sodium [cytosol]
   Genes: k141_774_104